Path2Models BMID000000142802: Thiamine metabolism
Organism: Listeria monocytogenes SLCC5850
11 reactions and 11 genes.
The model assigns no subsystems; reactions are grouped by the KEGG pathway of their KEGG reaction, so a group may be only a fragment of its pathway. Arrows are two-way because the pipeline did not curate directions.

1. ATP:thiamine-diphosphate phosphotransferase, EC 2.7.4.15, 2.7.6.2
   Thiamin triphosphate + ADP <-> ATP + Thiamine diphosphate  (intracellular)
   Genes: LMOSLCC5850_1879
   KEGG R00616

2. ATP:thiamine diphosphotransferase, EC 2.7.6.2
   H(+) + AMP + Thiamine diphosphate <-> ATP + Thiamine  (intracellular)
   Genes: LMOSLCC5850_1879
   KEGG R00619

3. Thiamin hydrolase, EC 3.5.99.2
   H2O + Thiamine <-> H(+) + 4-amino-5-hydroxymethyl-2-methylpyrimidine + 5-(2-hydroxyethyl)-4-methylthiazole  (intracellular)
   Genes: LMOSLCC5850_0318
   KEGG R02133

4. ATP:4-amino-5-hydroxymethyl-2-methylpyrimidine 5-phosphotransferase, EC 2.7.1.49
   H(+) + ADP + 4-amino-2-methyl-5-phosphonatomethylpyrimidine(2-) <-> ATP + 4-amino-5-hydroxymethyl-2-methylpyrimidine  (intracellular)
   Genes: LMOSLCC5850_0320
   KEGG R03471

5. ATP:4-methyl-5-(2-hydroxyethyl)-thiazole 2-phosphotransferase, EC 2.7.1.50
   H(+) + ADP + 4-methyl-5-(2-phosphonatooxyethyl)thiazole(2-) <-> ATP + 5-(2-hydroxyethyl)-4-methylthiazole  (intracellular)
   Genes: LMOSLCC5850_0319
   KEGG R04448

6. Thiamin-triphosphate phosphohydrolase, EC 3.6.1.28
   Thiamin triphosphate + H2O <-> H(+) + Thiamine diphosphate + phosphate  (intracellular)
   Genes: LMOSLCC5850_1879
   KEGG R00618

7. L-cysteine:[ThiI] sulfurtransferase, EC 2.8.1.7
   L-cysteine zwitterion + [Enzyme]-cysteine <-> L-alanine zwitterion + [Enzyme]-S-sulfanylcysteine  (intracellular)
   Genes: LMOSLCC5850_1575 or LMOSLCC5850_1658 or LMOSLCC5850_2084 or LMOSLCC5850_2415
   KEGG R07460

8. R07461
   [Enzyme]-S-sulfanylcysteine + C15813 <-> C15814  (intracellular)
   Genes: LMOSLCC5850_1657
   KEGG R07461

9. ATP:4-amino-2-methyl-5-phosphomethylpyrimidine phosphotransferase, EC 2.7.4.7
   2-Methyl-4-amino-5-hydroxymethylpyrimidine diphosphate + ADP <-> ATP + 4-amino-2-methyl-5-phosphonatomethylpyrimidine(2-)  (intracellular)
   Genes: LMOSLCC5850_0320
   KEGG R04509

10. 2-methyl-4-amino-5-hydroxymethylpyrimidine-diphosphate:4-methyl-5-(2-phosphoethyl)-thiazole 2-methyl-4-aminopyridine-5-methenyltransferase, EC 2.5.1.3
   H(+) + 2-Methyl-4-amino-5-hydroxymethylpyrimidine diphosphate + 4-methyl-5-(2-phosphonatooxyethyl)thiazole(2-) <-> diphosphate(3-) + thiamine(1+) monophosphate(2-)  (intracellular)
   Genes: LMOSLCC5850_0321
   KEGG R03223

11. 1-Deoxy-D-xylulose-5-phosphate pyruvate-lyase (carboxylating), EC 2.2.1.7
   H(+) + pyruvate + D-glyceraldehyde 3-phosphate <-> CO(2) + 1-deoxy-D-xylulose 5-phosphate(2-)  (intracellular)
   Genes: LMOSLCC5850_1424
   KEGG R05636